One subsystem of v4.1.2 (Halion1/dFBA-Y.lipo), a genome-scale metabolic model of Yarrowia lipolytica: 15 reactions and 23 genes.

- D-glyceraldehyde + H+ + NADPH → glycerol + NADP(+) in the cytoplasm. alcohol dehydrogenase (glycerol, NADP) (EC 1.1.1.-, 1.1.1.21), encoded by YALI0A15906g or YALI0B07117g or YALI0B21780g or YALI0C09119g or YALI0C13508g or YALI0D04092g or YALI0D07634g or YALI0E18348g or YALI0F06974g or YALI0F18590g. PMID 12210903. KEGG R01041. Reaction included due to bidirectional BLAST with S. cerevisiae gene, added by getModelFromHomology
- 2-methylbutanal + H+ + NADPH → 2-methylbutanol + NADP(+) in the cytoplasm. aldehyde dehydrogenase (2-methylbutanol, NADP) (EC 1.1.1.-, 1.1.1.2), encoded by YALI0A15906g or YALI0B07117g or YALI0B21780g or YALI0C09119g or YALI0C13508g or YALI0D04092g or YALI0E18348g or YALI0F06974g or YALI0F18590g. PMID 12210903, 12423374. Reaction included due to bidirectional BLAST with S. cerevisiae gene, added by getModelFromHomology
- H+ + NADPH + L-arabinose → NADP(+) + L-arabinitol in the cytoplasm. arabinose reductase (EC 1.1.1.-, 1.1.1.21), encoded by YALI0D07634g. KEGG R01759. Reaction included due to bidirectional BLAST with S. cerevisiae gene, added by getModelFromHomology
- D-glucitol + NAD → D-fructose + H+ + NADH in the cytoplasm. D-sorbitol dehydrogenase (D-fructose producing) (EC 1.1.1.14), encoded by YALI0E12463g. KEGG R00875. Reaction included due to orthology and bidirectional BLAST with S. cerevisiae gene, added by getModelFromHomology
- H+ + methylglyoxal + NADPH → (S)-lactaldehyde + NADP(+) in the cytoplasm. L-lactaldehyde:NADP+ 1-oxidoreductase (EC 1.1.1.-, 1.1.1.21, 1.1.1.265, 1.1.1.283), encoded by YALI0B08052g or YALI0C20251g or YALI0D07062g or YALI0D07634g or YALI0D08778g or YALI0D11616g or YALI0D12386g or YALI0F09097g or YALI0F24937g. PMID 12722185. KEGG R02260.
- L-glucitol + NAD → H+ + L-sorbose + NADH in the cytoplasm. L-sorbitol dehydrogenase (L-sorbose-producing) (EC 1.1.1.14), encoded by YALI0E12463g. Reaction included due to orthology and bidirectional BLAST with S. cerevisiae gene, added by getModelFromHomology
- D-ribulose 5-phosphate ⇌ D-xylulose 5-phosphate in the cytoplasm. ribulose 5-phosphate 3-epimerase (EC 5.1.3.1), encoded by YALI0C11880g. PMID 9032985. KEGG R01529. Reaction included due to orthology and bidirectional BLAST with S. cerevisiae gene, added by getModelFromHomology
- D-glucose 1-phosphate + H+ + UTP ⇌ diphosphate + UDP-D-glucose in the cytoplasm. UTP-glucose-1-phosphate uridylyltransferase (EC 2.7.7.9), encoded by YALI0A02310g. PMID 7588797. KEGG R00289. Reaction included due to orthology and bidirectional BLAST with S. cerevisiae gene, added by getModelFromHomology
- H2O + 2 NAD + UDP-D-glucose ⇌ 3 H+ + 2 NADH + UDP-D-glucuronate in the cytoplasm. UDP-glucose:NAD+ 6-oxidoreductase (EC 1.1.1.22), encoded by YALI0D02321g. Reaction curated by previous model reconstruction (iNL895, iYL619_PCP, etc.)
- H+ + NADPH + D-xylose → NADP(+) + xylitol in the cytoplasm. xylose reductase (EC 1.1.1.-, 1.1.1.21), encoded by YALI0D07634g. KEGG R01431. Reaction included due to bidirectional BLAST with S. cerevisiae gene, added by getModelFromHomology
- NAD + xylitol → D-xylulose + H+ + NADH in the cytoplasm. xylitol dehydrogenase (D-xyulose-forming) (EC 1.1.1.9), encoded by YALI0E12463g. KEGG R01896. Reaction included due to orthology and bidirectional BLAST with S. cerevisiae gene, added by getModelFromHomology
- ATP + D-xylulose → ADP + D-xylulose 5-phosphate + H+ in the cytoplasm. xylulokinase (EC 2.7.1.17), encoded by YALI0F10923g. KEGG R01639. Reaction included due to orthology and bidirectional BLAST with S. cerevisiae gene, added by getModelFromHomology
- D-xylulose + H+ + NADH ⇌ NAD + D-arabinitol in the cytoplasm. arabinitol dehydrogenase (EC 1.1.1.11), no gene assigned. Manual curation from iYali4
- ADP + D-erythrose 4-phosphate ⇌ ATP + erythrose in the cytoplasm. erythrose kinase, no gene assigned. Manual curation from iYali4
- H+ + NADH + erythrose ⇌ NAD + erythritol in the cytoplasm. erythrose reductase (EC 1.1.1.21), encoded by YALI0D07634g or YALI0F18590g or YALI0C13508g. Manual curation from iYali4

Genes: YALI0A15906g, YALI0B07117g, YALI0B21780g, YALI0C09119g, YALI0C13508g, YALI0D04092g, YALI0D07634g, YALI0E18348g, YALI0F06974g, YALI0F18590g, YALI0E12463g, YALI0B08052g, YALI0C20251g, YALI0D07062g, YALI0D08778g, YALI0D11616g, YALI0D12386g, YALI0F09097g, YALI0F24937g, YALI0C11880g, YALI0A02310g, YALI0F10923g, YALI0D02321g

Subsystem: Pentose and glucuronate interconversions